Aliivibrio_salmonicida_A_A32_bc76_testmultiplegenomes (TheMEMOLab/SalmonMicrobialGenomeAtlas_SMGA): Pantothenate and CoA biosynthesis
Organism: Aliivibrio salmonicida
12 reactions and 9 genes.
The model file names no subsystems; reactions are grouped by the subsystem or pathway that their identifiers have in BiGG, VMH, KEGG or MetaCyc, so a group may be only a fragment of its pathway.

1. Pantoate NADP plus 2 oxidoreductase, EC 1.1.1.169
   Nicotinamide adenine dinucleotide phosphate + pant_R <-> H+ + Nicotinamide adenine dinucleotide phosphate - reduced + 2-Dehydropantoate  (cytosol)
   Genes: Aliivibrio_salmonicida_A_A32_bc76__testmultiplegenomes.RAST.CDS.728

2. 5 10 Methylenetetrahydrofolate 3 methyl 2 oxobutanoate hydroxymethyltransferase, EC 2.1.2.11
   H2O + 5,10-Methylenetetrahydrofolate + 3-Methyl-2-oxobutanoate <-> 5,6,7,8-Tetrahydrofolate + 2-Dehydropantoate  (cytosol)
   Genes: Aliivibrio_salmonicida_A_A32_bc76__testmultiplegenomes.RAST.CDS.2442

3. ATP pantothenate 4 phosphotransferase, EC 2.7.1.33, 2.7.1.34
   ATP + Pantetheine -> H+ + ADP + Pantetheine 4'-phosphate  (cytosol)
   Genes: Aliivibrio_salmonicida_A_A32_bc76__testmultiplegenomes.RAST.CDS.2682

4. ATP pantetheine 4 phosphate adenylyltransferase, EC 2.7.7.3
   ATP + Pantetheine 4'-phosphate -> Diphosphate + Dephospho-CoA  (cytosol)
   Genes: Aliivibrio_salmonicida_A_A32_bc76__testmultiplegenomes.RAST.CDS.122

5. ATP dephospho CoA 3 phosphotransferase, EC 2.7.1.24
   ATP + Dephospho-CoA -> H+ + ADP + Coenzyme A  (cytosol)
   Genes: Aliivibrio_salmonicida_A_A32_bc76__testmultiplegenomes.RAST.CDS.2460

6. 2 3 Dihydroxy 3 methylbutanoate NADP plus oxidoreductase isomerizing, EC 1.1.1.86
   H+ + Nicotinamide adenine dinucleotide phosphate - reduced + alac_S <-> Nicotinamide adenine dinucleotide phosphate + (R)-2,3-Dihydroxy-3-methylbutanoate  (cytosol)
   Genes: Aliivibrio_salmonicida_A_A32_bc76__testmultiplegenomes.RAST.CDS.2782

7. 2 3 Dihydroxy 3 methylbutanoate hydro lyase, EC 4.2.1.9
   (R)-2,3-Dihydroxy-3-methylbutanoate -> H2O + 3-Methyl-2-oxobutanoate  (cytosol)
   Genes: Aliivibrio_salmonicida_A_A32_bc76__testmultiplegenomes.RAST.CDS.2811

8. CoA apo acyl carrier protein pantetheinephosphotransferase, EC 2.7.8.-, 2.7.8.7
   Coenzyme A + Apoprotein <-> Adenosine 3',5'-bisphosphate + ACP  (cytosol)
   Genes: Aliivibrio_salmonicida_A_A32_bc76__testmultiplegenomes.RAST.CDS.2356

9. ATP pantothenate 4 phosphotransferase, EC 2.7.1.33
   ATP + pnto_R -> H+ + ADP + D-4'-Phosphopantothenate  (cytosol)
   Genes: Aliivibrio_salmonicida_A_A32_bc76__testmultiplegenomes.RAST.CDS.2682

10. 4 Phosphopantothenate L cysteine ligase, EC 6.3.2.5
   CTP + L-Cysteine + D-4'-Phosphopantothenate -> 2 H+ + Diphosphate + CMP + N-((R)-4-Phosphopantothenoyl)-L-cysteine  (cytosol)
   Genes: Aliivibrio_salmonicida_A_A32_bc76__testmultiplegenomes.RAST.CDS.115

11. N R 4 Phosphopantothenoyl L cysteine carboxy lyase, EC 4.1.1.36
   H+ + N-((R)-4-Phosphopantothenoyl)-L-cysteine -> CO2 + Pantetheine 4'-phosphate  (cytosol)
   Genes: Aliivibrio_salmonicida_A_A32_bc76__testmultiplegenomes.RAST.CDS.115

12. 4 Phosphopantothenate L cysteine ligase, EC 6.3.2.5, 6.3.2.51
   ATP + L-Cysteine + D-4'-Phosphopantothenate -> 2 H+ + Diphosphate + AMP + N-((R)-4-Phosphopantothenoyl)-L-cysteine  (cytosol)
   Genes: Aliivibrio_salmonicida_A_A32_bc76__testmultiplegenomes.RAST.CDS.115

Genes: Aliivibrio_salmonicida_A_A32_bc76__testmultiplegenomes.RAST.CDS.2460, Aliivibrio_salmonicida_A_A32_bc76__testmultiplegenomes.RAST.CDS.2811, Aliivibrio_salmonicida_A_A32_bc76__testmultiplegenomes.RAST.CDS.2442, Aliivibrio_salmonicida_A_A32_bc76__testmultiplegenomes.RAST.CDS.728, Aliivibrio_salmonicida_A_A32_bc76__testmultiplegenomes.RAST.CDS.2682, Aliivibrio_salmonicida_A_A32_bc76__testmultiplegenomes.RAST.CDS.122, Aliivibrio_salmonicida_A_A32_bc76__testmultiplegenomes.RAST.CDS.2782, Aliivibrio_salmonicida_A_A32_bc76__testmultiplegenomes.RAST.CDS.115, Aliivibrio_salmonicida_A_A32_bc76__testmultiplegenomes.RAST.CDS.2356